Alternate Carbon Metabolism in an organism or community that the file does not name
Subsystem of SRR9206431.asm1 (Gibbons-Lab/2021_microbiome_course_data), a genome-scale metabolic model of an organism or community that the file does not name. It holds 132 reactions and 100 genes.
The model file names no subsystems; reactions are grouped by the subsystem or pathway that their identifiers have in BiGG, VMH, KEGG or MetaCyc, so a group may be only a fragment of its pathway.

- (S)-Propane-1,2-diol [extracellular space] <-> (S)-Propane-1,2-diol [cytosol]. S-Propane-1,2-diol facilitated transport, encoded by k141_50_16.
- H+ + L-Lactaldehyde + NADH <-> (S)-Propane-1,2-diol + NAD+ in the cytosol. Lacaldehyde reductase (S-propane-1,2-diol forming) (EC 1.1.1.77), encoded by k141_64_8.
- 3-Hydroxypropanal + H+ + NADPH <-> 1,3-Propanediol + NADP+ in the cytosol. 1,3-propanediol dehydrogenase, encoded by k141_12_63.
- 2-Dehydro-D-gluconate + H+ + NADH -> D-Gluconate + NAD+ in the cytosol. 2-dehydro-D-gluconate reductase (NADH), encoded by k141_66_198.
- D-Gluconate + NAD+ <-> 5-Dehydro-D-gluconate + H+ + NADH in the cytosol. 5-keto-D-gluconate 5-reductase, encoded by k141_79_158.
- 5-Dehydro-D-gluconate + H+ + NADPH -> D-Gluconate + NADP+ in the cytosol. 5-dehydro-D-gluconate reductase (EC 1.1.1.69), encoded by k141_79_158.
- ATP + D-Gluconate -> 6-Phospho-D-gluconate + ADP + H+ in the cytosol. Gluconokinase (EC 2.7.1.12), no gene assigned.
- 5-Dehydro-D-gluconate + H+ + NADH <-> L-Idonate + NAD+ in the cytosol. L-idonate 5-dehydrogenase (EC 1.1.1.264, 1.1.1.366), no gene assigned.
- 2-Dehydro-D-gluconate + H+ + NADPH -> D-Gluconate + NADP+ in the cytosol. 2-dehydro-D-gluconate reductase (NADPH) (EC 1.1.1.215), encoded by k141_66_198.
- N-acetylmuramate 6-phosphate + H2O -> N-Acetyl-D-glucosamine 6-phosphate + D-Lactate in the cytosol. N-acetylmuramate 6-phosphate hydrolase (EC 4.2.1.126), encoded by k141_36_29.
- N-Acetyl-D-glucosamine 6-phosphate + H2O -> Acetate + D-Glucosamine 6-phosphate in the cytosol. N-acetylglucosamine-6-phosphate deacetylase (EC 3.5.1.25), encoded by k141_46_251.
- D-Glucosamine 6-phosphate + H2O -> D-Fructose 6-phosphate + Ammonium in the cytosol. Glucosamine-6-phosphate deaminase (EC 3.5.99.6), encoded by k141_20_53.
- D-Fructose 6-phosphate + H2O -> D-Fructose + Phosphate in the cytosol. D-fructose 6-phosphate phosphatase, encoded by k141_50_7 or k141_79_54.
- ATP + D-Fructose -> ADP + D-Fructose 6-phosphate + H+ in the cytosol. Hexokinase (D-fructose:ATP) (EC 2.7.1.1, 2.7.1.4), encoded by k141_18_22 or k141_27_2 or k141_43_65.
- D-Mannose 6-phosphate <-> D-Fructose 6-phosphate in the cytosol. Mannose-6-phosphate isomerase (EC 5.3.1.8), encoded by k141_110_67 or k141_59_110 or k141_66_116.
- D-Glucose <-> D-Fructose in the cytosol. Xylose isomerase (EC 5.3.1.5), encoded by k141_46_81.
- N-Acetyl-D-mannosamine 6-phosphate <-> N-Acetyl-D-glucosamine 6-phosphate in the cytosol. N-acetylmannosamine 6-phosphate epimerase (EC 5.1.3.9), no gene assigned.
- N-Acetylneuraminate -> N-Acetyl-D-mannosamine + Pyruvate in the cytosol. N-Acetylneuraminate lyase (EC 4.1.3.3), encoded by k141_13_86.
- N-Acetyl-D-mannosamine + ATP -> N-Acetyl-D-mannosamine 6-phosphate + ADP + H+ in the cytosol. N-acetyl-D-mannosamine kinase (EC 2.7.1.60), encoded by k141_105_72.
- Methanol + NAD+ <-> Formaldehyde + H+ + NADH in the cytosol. Alcohol dehydrogenase (methanol) (EC 1.1.1.244), encoded by k141_64_8.
- D-Glyceraldehyde + H+ + NADH <-> Glycerol + NAD+ in the cytosol. Alcohol dehydrogenase (glycerol) (EC 1.1.1.21, 1.1.1.72), encoded by k141_62_65 or k141_64_8.
- ATP + Glycerol -> ADP + Glycerol 3-phosphate + H+ in the cytosol. Glycerol kinase (EC 2.7.1.30), encoded by k141_38_26.
- Glycerol 3-phosphate + NADP+ <-> Dihydroxyacetone phosphate + H+ + NADPH in the cytosol. Glycerol-3-phosphate dehydrogenase (NADP) (EC 1.1.1.94), encoded by k141_58_22.
- Dihydroxyacetone phosphate + H2O -> Dihydroxyacetone + Phosphate in the cytosol. Alkaline phosphatase (EC 3.1.3.1, 3.1.3.2), encoded by k141_24_25 or k141_64_50.
- Dihydroxyacetone + Phosphoenolpyruvate -> Dihydroxyacetone phosphate + Pyruvate in the cytosol. Dihydroxyacetone phosphotransferase (EC 2.7.1.121), encoded by k141_60_20.
- L-Fuculose 1-phosphate <-> Dihydroxyacetone phosphate + L-Lactaldehyde in the cytosol. L-fuculose 1-phosphate aldolase (EC 4.1.2.17), encoded by k141_66_108.
- L-Rhamnulose 1-phosphate <-> Dihydroxyacetone phosphate + L-Lactaldehyde in the cytosol. Rhamnulose-1-phosphate aldolase (EC 4.1.2.19), encoded by k141_64_12 or k141_64_9.
- D-Tagatose 1,6-biphosphate <-> Dihydroxyacetone phosphate + Glyceraldehyde 3-phosphate in the cytosol. Tagatose-bisphosphate aldolase (EC 4.1.2.40), encoded by k141_43_30.
- H2O + L-Lactaldehyde + NAD+ -> 2 H+ + L-Lactate + NADH in the cytosol. Lactaldehyde dehydrogenase (EC 1.2.1.22), encoded by k141_113_101.
- Glycerol 3-phosphate + H2O -> Glycerol + Phosphate in the cytosol. Glycerol-3-phosphatase (EC 3.1.3.2, 3.1.3.21), encoded by k141_50_7.
- Butanol + NAD+ <-> Butanal + H+ + NADH in the cytosol. Alcohol dehydrogenase (butanol) (EC 1.1.1.-), encoded by k141_64_8.
- Butanal + H2O + NAD+ -> Butyrate (n-C4:0) + 2 H+ + NADH in the cytosol. Aldehyde dehydrogenase (butanal, NAD), no gene assigned.
- H2O + NAD+ + Phenylacetaldehyde <-> 2 H+ + NADH + Phenylacetic acid in the cytosol. Aldehyde dehydrogenase (phenylacetaldehyde, NAD) (EC 1.2.1.39, 1.2.1.5), encoded by k141_113_101.
- ATP + CoA + Phenylacetic acid -> AMP + Phenylacetyl-CoA + Diphosphate in the cytosol. Phenylacetate-CoA ligase (EC 6.2.1.30), encoded by k141_110_57.
- H2O + Phenylacetyl-CoA -> CoA + H+ + Phenylacetic acid in the cytosol. Phenylacetyl-CoA thioesterase, no gene assigned.
- H2O + NADP+ + Propanal -> 2 H+ + NADPH + Propionate (n-C3:0) in the cytosol. Aldehyde dehydrogenase (propanal, NADP), encoded by k141_12_63.
- ATP + CoA + Propionate (n-C3:0) -> ADP + Phosphate + Propanoyl-CoA in the cytosol. Acetate-CoA ligase (ADP-forming) (EC 6.2.1.13), encoded by k141_64_21.
- Propanoyl-CoA + Succinate -> Propionate (n-C3:0) + Succinyl-CoA in the cytosol. Propanoyl-CoA: succinate CoA-transferase (EC 2.8.3.1), encoded by k141_113_226.
- ADP + Propanoyl phosphate <-> ATP + Propionate (n-C3:0) in the cytosol. Propionate kinase (EC 2.7.2.15), encoded by k141_64_55.
- Succinyl-CoA -> (S)-Methylmalonyl-CoA in the cytosol. Methylmalonyl-CoA mutase, encoded by k141_58_40.
- H+ + (S)-Methylmalonyl-CoA -> CO2 + Propanoyl-CoA in the cytosol. Methylmalonyl-CoA decarboxylase (EC 4.1.1.41, 4.1.1.9), encoded by k141_13_70.
- Phosphate + Propanoyl-CoA -> CoA + Propanoyl phosphate in the cytosol. Phosphate acetyltransferase (EC 2.3.1.222, 2.3.1.8), encoded by k141_64_56 or k141_81_10.
- (R)-Methylmalonyl-CoA <-> (S)-Methylmalonyl-CoA in the cytosol. Methylmalonyl-CoA epimerase (EC 5.1.99.1), encoded by k141_43_24.
- Succinyl-CoA -> (R)-Methylmalonyl-CoA in the cytosol. Methylmalonyl-CoA mutase (EC 5.4.99.2), encoded by k141_58_40 or (k141_58_39 and k141_58_40).
- 3-Methylbutanoic acid + Succinyl-CoA <-> Isovaleryl-CoA + Succinate in the cytosol. 3-oxoacid CoA-transferase (Succinyl-CoA: 3-methylbutanoate), encoded by k141_113_226.
- FAD + Isovaleryl-CoA <-> 3-Methylbut-2-enoyl-CoA + FADH2 in the cytosol. 3-Methylbutanoyl-CoA:(acceptor) 2,3-oxidoreductase (EC 1.3.8.4, 1.3.8.7, 1.3.99.10), no gene assigned.
- D-Altronate -> 2-Dehydro-3-deoxy-D-gluconate + H2O in the cytosol. Altronate hydrolase (EC 4.2.1.7), encoded by k141_12_26.
- 2-Dehydro-3-deoxy-D-gluconate + ATP -> 2-Dehydro-3-deoxy-D-gluconate 6-phosphate + ADP + H+ in the cytosol. 2-dehydro-3-deoxygluconokinase (EC 2.7.1.178, 2.7.1.45), encoded by k141_12_28.
- D Arabinose <-> D-Ribulose in the cytosol. L-fucose isomerase (EC 5.3.1.3), encoded by k141_38_28.
- L-Arabinose <-> L-Ribulose in the cytosol. L-arabinose isomerase (EC 5.3.1.4, 5.3.1.5), encoded by k141_66_107.
- ATP + L-Ribulose -> ADP + H+ + L-Ribulose 5-phosphate in the cytosol. L-ribulokinase (L-ribulose) (EC 2.7.1.16), encoded by k141_46_82 or k141_66_106.
- L-Ribulose 5-phosphate <-> D-Xylulose 5-phosphate in the cytosol. L-ribulose-phosphate 4-epimerase (EC 5.1.3.4), encoded by k141_22_107 or k141_66_108.
- Cyclic diguanosine monophosphate + H2O -> 5-Phosphoguanylyl(3->5)guanosine + H+ in the cytosol. 3,5-cyclic-nucleotide phosphodiesterase, encoded by k141_105_82 or k141_12_52 or k141_66_169 or k141_83_8 or k141_95_29.
- 2,4-Dihydroxyhept-2-enedioate -> Pyruvate + Succinic semialdehyde in the cytosol. 2,4-dihydroxyhept-2-ene-1,7-dioic acid aldolase (EC 4.1.2.52), no gene assigned.
- 2,5-diketo-D-gluconate + H+ + NADPH -> 2-Dehydro-L-gulonate + NADP+ in the cytosol. 2,5-diketo-D-gluconate reductase, no gene assigned.
- 2-Dehydro-L-gulonate + H+ + NADH -> D-Gluconate + NAD+ in the cytosol. 2-Dehydro-L-gulonate reductase to gluconate (NADH), encoded by k141_66_198.
- 2-Dehydro-L-gulonate + H+ + NADPH -> D-Gluconate + NADP+ in the cytosol. 2-Dehydro-L-gulonate reductase to gluconate (NADPH), encoded by k141_66_198.
- 2-Dehydro-L-gulonate + H+ + NADH -> L-Idonate + NAD+ in the cytosol. 2-dehydro-L-gulonate reductase (NADH), encoded by k141_66_198.
- 2-Dehydro-L-gulonate + H+ + NADPH -> L-Idonate + NADP+ in the cytosol. 2-dehydro-L-gulonate reductase (NADPH), encoded by k141_66_198.
- 2,5-diketo-D-gluconate + H+ + NADH -> 5-Dehydro-D-gluconate + NAD+ in the cytosol. 2,5-diketo-D-gluconate reductase (NADH), encoded by k141_66_198.
- 2,5-diketo-D-gluconate + H+ + NADPH -> 5-Dehydro-D-gluconate + NADP+ in the cytosol. 2,5-diketo-D-gluconate reductase (NADPH) (EC 1.1.1.215), encoded by k141_66_198.
- ATP + Deoxyribose -> 2-Deoxy-D-ribose 5-phosphate + ADP + H+ in the cytosol. Deoxyribokinase (EC 2.7.1.15), encoded by k141_18_22 or k141_18_23.
- 2-Deoxy-D-ribose 5-phosphate -> Acetaldehyde + Glyceraldehyde 3-phosphate in the cytosol. Deoxyribose-phosphate aldolase (EC 4.1.2.4), encoded by k141_79_129.
- Acetaldehyde + H2O + NAD+ -> Acetate + 2 H+ + NADH in the cytosol. Aldehyde dehydrogenase (acetaldehyde, NAD) (EC 1.2.1.3, 1.2.1.5), encoded by k141_113_101.
- Acetaldehyde + H2O + NADP+ -> Acetate + 2 H+ + NADPH in the cytosol. Aldehyde dehydrogenase (acetaldehyde, NADP) (EC 1.2.1.-, 1.2.1.4, 1.2.1.5), encoded by k141_113_101 or k141_12_63 or k141_13_54 or k141_66_120.
- D-tartrate -> H2O + Oxaloacetate in the cytosol. D(-)-tartrate dehydratase (EC 4.2.1.81), encoded by k141_70_106.
- D-Xylonate <-> 2-dehydro-3-deoxy-D-arabinonate + H2O in the cytosol. D-xylonate dehydratase, encoded by k141_37_43.
- D-Fructose 1-phosphate + H2O -> D-Fructose + Phosphate in the cytosol. D-fructose 1-phosphate phosphatase, encoded by k141_50_7 or k141_79_54.
- L-Fucose <-> L-fuculose in the cytosol. L-fucose isomerase (EC 5.3.1.3), encoded by k141_38_28.
- ATP + L-fuculose -> ADP + L-Fuculose 1-phosphate + H+ in the cytosol. L-fuculokinase (EC 2.7.1.51), no gene assigned.
- H2O + Sucrose 6-phosphate -> D-Fructose + D-Glucose 6-phosphate in the cytosol. Beta-fructofuranosidase (EC 3.2.1.26), encoded by k141_43_67 or k141_43_72.
- D-Glucose 1-phosphate <-> D-Glucose 6-phosphate in the cytosol. Phosphoglucomutase (EC 5.4.2.2, 5.4.2.5, 5.4.2.8), encoded by k141_22_111 or k141_54_45 or k141_58_19 or k141_7_8 or k141_80_2 or k141_84_64.
- D-Glucose 6-phosphate + UDPglucose -> H+ + Alpha,alpha'-Trehalose 6-phosphate + UDP in the cytosol. Alpha,alpha-trehalose-phosphate synthase (UDP-forming) (EC 2.4.1.15), encoded by k141_83_2.
- H2O + Alpha,alpha'-Trehalose 6-phosphate -> D-Glucose 6-phosphate + D-Glucose in the cytosol. Trehalose-6-phosphate hydrolase (EC 3.2.1.122, 3.2.1.93), encoded by k141_59_118.
- H2O + Alpha,alpha'-Trehalose 6-phosphate -> Phosphate + Trehalose in the cytosol. Trehalose-phosphatase (EC 3.1.3.12), encoded by k141_83_2.
- Trehalose <-> Maltose in the cytosol. Maltose trehalose isomerase (EC 5.4.99.16), encoded by k141_59_118.
- Maltose + Maltotriose -> D-Glucose + Maltotetraose in the cytosol. Amylomaltase (maltotriose) (EC 2.4.1.25), encoded by k141_70_32.
- Maltose + Maltotetraose -> D-Glucose + Maltopentaose in the cytosol. Amylomaltase (maltotetraose) (EC 2.4.1.25), encoded by k141_70_32.
- Maltose + Maltopentaose -> D-Glucose + Maltohexaose in the cytosol. Amylomaltase (maltopentaose) (EC 2.4.1.25), encoded by k141_70_32.
- Maltose + Maltohexaose -> D-Glucose + Maltoheptaose in the cytosol. Amylomaltase (maltohexaose) (EC 2.4.1.25), encoded by k141_70_32.
- H2O + Maltoheptaose -> D-Glucose + Maltohexaose in the cytosol. Maltodextrin glucosidase (maltoheptaose) (EC 3.2.1.20), encoded by k141_113_17.
- H2O + Maltohexaose -> D-Glucose + Maltopentaose in the cytosol. Maltodextrin glucosidase (maltohexaose) (EC 3.2.1.20), encoded by k141_113_17.
- H2O + Maltopentaose -> D-Glucose + Maltotetraose in the cytosol. Maltodextrin glucosidase (maltopentaose) (EC 3.2.1.20, 3.2.1.74), encoded by k141_113_17.
- H2O + Maltotetraose -> D-Glucose + Maltotriose in the cytosol. Maltodextrin glucosidase (maltotetraose), encoded by k141_113_17.
- H2O + Maltotriose -> D-Glucose + Maltose in the cytosol. Maltodextrin glucosidase (maltotriose) (EC 3.2.1.20), encoded by k141_113_17.
- Maltopentaose + Phosphate <-> D-Glucose 1-phosphate + Maltotetraose in the cytosol. Maltodextrin phosphorylase (maltopentaose) (EC 2.4.1.1), encoded by k141_12_9.
- Maltohexaose + Phosphate <-> D-Glucose 1-phosphate + Maltopentaose in the cytosol. Maltodextrin phosphorylase (maltohexaose) (EC 2.4.1.1), encoded by k141_12_9.
- Maltoheptaose + Phosphate <-> D-Glucose 1-phosphate + Maltohexaose in the cytosol. Maltodextrin phosphorylase (maltoheptaose) (EC 2.4.1.1), encoded by k141_12_9.
- Alpha-D-Galactose 1-phosphate + UDPglucose <-> D-Glucose 1-phosphate + UDPgalactose in the cytosol. UDPglucose--hexose-1-phosphate uridylyltransferase (EC 2.7.7.12), no gene assigned.
- UDPglucose <-> UDPgalactose in the cytosol. UDPglucose 4-epimerase (EC 5.1.3.2), encoded by k141_113_90 or k141_67_5 or k141_70_12 or k141_70_5 or k141_95_28.
- Glycerol 2-phosphate + H2O -> Glycerol + Phosphate in the periplasm. Glycerol 2-phosphate phosphatase (periplasmic) (EC 3.1.3.19), encoded by k141_64_50.
- D-Galactarate -> 5-Dehydro-4-deoxy-D-glucarate + H2O in the cytosol. Galactarate dehydratase (EC 4.2.1.42), encoded by k141_12_26.
- 5-Dehydro-4-deoxy-D-glucarate -> 2-Hydroxy-3-oxopropanoate + Pyruvate in the cytosol. 5-dehydro-4-deoxyglucarate aldolase (EC 4.1.2.20), no gene assigned.
- Hydroxypyruvate <-> 2-Hydroxy-3-oxopropanoate in the cytosol. Hydroxypyruvate isomerase (EC 5.3.1.22), no gene assigned.
- Beta D-Galactose -> D-Galactose in the periplasm. Aldose-1-epimerase (EC 5.1.3.3), encoded by k141_54_4.
- H2O + Melibiose -> D-Galactose + D-Glucose in the cytosol. A-galactosidase (melibiose) (EC 3.2.1.22), encoded by k141_113_150 or k141_113_17.
- ATP + D-Galactose <-> ADP + Alpha-D-Galactose 1-phosphate + H+ in the cytosol. Galactokinase (EC 2.7.1.6), encoded by k141_66_113.
- Galactitol 1-phosphate + NAD+ <-> H+ + NADH + D-Tagatose 6-phosphate in the cytosol. Galactitol-1-phosphate dehydrogenase (EC 1.1.1.251), no gene assigned.
- ATP + D-Tagatose 6-phosphate -> ADP + H+ + D-Tagatose 1,6-biphosphate in the cytosol. Phosphofructokinase (EC 2.7.1.11, 2.7.1.144, 2.7.1.56), encoded by k141_37_27 or k141_79_49.
- D-Galacturonate <-> D-Tagaturonate in the cytosol. Glucuronate isomerase (D-galacturonate) (EC 5.3.1.12), encoded by k141_46_62.
- D-Altronate + NAD+ <-> H+ + NADH + D-Tagaturonate in the cytosol. Tagaturonate reductase (EC 1.1.1.58), encoded by k141_46_60.
- H+ + Hydroxypyruvate + NADH -> (R)-Glycerate + NAD+ in the cytosol. Hydroxypyruvate reductase (NADH) (EC 1.1.1.26, 1.1.1.29, 1.1.1.81), encoded by k141_22_66 or k141_59_12 or k141_66_198 or k141_79_42.
- H+ + Hydroxypyruvate + NADPH -> (R)-Glycerate + NADP+ in the cytosol. Hydroxypyruvate reductase (NADPH) (EC 1.1.1.79, 1.1.1.81), encoded by k141_66_198 or k141_79_42.
- Myo-Inositol + O2 <-> D-Glucuronate + H2O + H+ in the cytosol. Myo-Inositol:oxygen oxidoreductase (EC 1.13.99.1), no gene assigned.
- D-Glucuronate <-> D-Fructuronate in the cytosol. Glucuronate isomerase (D-glucuronate) (EC 5.3.1.12), encoded by k141_46_62.
- D-Mannonate + NAD+ <-> D-Fructuronate + H+ + NADH in the cytosol. Mannonate oxidoreductase (EC 1.1.1.57), no gene assigned.
- H2O + Lactose -> D-Galactose + D-Glucose in the cytosol. B-galactosidase (EC 3.2.1.108, 3.2.1.23), encoded by k141_36_39 or k141_59_105 or k141_79_67.
- H2O + Lactose -> D-Galactose + D-Glucose in the periplasm. B-galactosidase (EC 3.2.1.108, 3.2.1.23), encoded by k141_36_39.
- L-Lyxose -> L-Xylulose in the cytosol. Lyxose isomerase (EC 5.3.1.-), encoded by k141_64_11.
- ATP + L-Xylulose -> ADP + H+ + L-Xylulose 5-phosphate in the cytosol. L-xylulokinase (EC 2.7.1.53), no gene assigned.
- L-Xylulose 5-phosphate -> L-Ribulose 5-phosphate in the cytosol. L-xylulose 5-phosphate 3-epimerase (EC 5.-.-.-, 5.1.3.22), no gene assigned.
- D-Malate + NAD+ -> CO2 + NADH + Pyruvate in the cytosol. Malate decarboxylating oxidoreductase (decarboxylating) (EC 1.1.1.83), encoded by k141_62_6.
- 2-Methylcitrate -> Cis-2-Methylaconitate + H2O in the cytosol. 2-methylcitrate dehydratase (EC 4.2.1.79), no gene assigned.
- Cis-2-Methylaconitate + H2O <-> Methylisocitrate in the cytosol. 2-methylisocitrate dehydratase (EC 4.2.1.99), encoded by k141_37_36.
- D-Mannonate -> 2-Dehydro-3-deoxy-D-gluconate + H2O in the cytosol. D-mannonate hydrolyase (EC 4.2.1.8), encoded by k141_13_53.
- 2-Oxobutanoate + CoA -> Formate + Propanoyl-CoA in the cytosol. 2-Oxobutanoate formate lyase (EC 2.3.1.54), encoded by k141_50_22 or k141_50_92 or (k141_50_21 and k141_50_22).
- 2-Phosphoglycolate + H2O -> Glycolate + Phosphate in the cytosol. Phosphoglycolate phosphatase (EC 3.1.3.18), encoded by k141_109_18 or k141_46_234 or k141_84_64.
- Glycolate + Ubiquinone-8 -> Glyoxylate + Ubiquinol-8 in the cytosol. Glycolate oxidase, no gene assigned.
- D-Mannose 1-phosphate <-> D-Mannose 6-phosphate in the cytosol. Phosphomannomutase (EC 5.4.2.8), encoded by k141_22_111 or k141_7_8.
- H2O + D-Mannose 6-phosphate -> D-Mannose + Phosphate in the cytosol. Mannose 6-phosphate phosphatase, encoded by k141_50_7 or k141_79_54.
- ATP + D-Mannose -> ADP + H+ + D-Mannose 6-phosphate in the cytosol. Hexokinase (D-mannose:ATP) (EC 2.7.1.1, 2.7.1.7), encoded by k141_27_2.
- Alpha-D-Ribose 1-phosphate <-> Alpha-D-Ribose 5-phosphate in the cytosol. Phosphopentomutase (EC 5.4.2.2, 5.4.2.7), encoded by k141_22_111 or k141_7_8.
- H2O + Alpha-D-Ribose 5-phosphate -> Phosphate + D-Ribose in the cytosol. Ribose 5-phosphate phosphatase, encoded by k141_50_7 or k141_79_54.
- ATP + D-Ribose -> ADP + H+ + Alpha-D-Ribose 5-phosphate in the cytosol. Ribokinase (EC 2.7.1.15), encoded by k141_18_22 or k141_18_23.
- H2O + Alpha-D-Ribose 5-phosphate -> Phosphate + D-Ribose in the periplasm. Ribose 5-phosphate phosphatase, encoded by k141_64_50.
- L-Rhamnose <-> L-Rhamnulose in the cytosol. L-rhamnose isomerase (EC 5.3.1.14), encoded by k141_64_11.
- ATP + L-Rhamnulose -> ADP + H+ + L-Rhamnulose 1-phosphate in the cytosol. Rhamnulokinase (EC 2.7.1.5), encoded by k141_64_12.
- H2O + Sucrose -> D-Fructose + D-Glucose in the cytosol. Sucrose hydrolyzing enzyme (EC 2.4.1.10, 2.4.1.4, 2.4.1.9, 3.2.1.10, 3.2.1.20, 3.2.1.26, 3.2.1.48), encoded by k141_43_67.
- H2O + UDPglucose -> D-Glucose 1-phosphate + 2 H+ + UMP in the periplasm. UDPglucose pyrophosphohydrolase (EC 3.6.1.45, 3.6.1.8, 3.6.1.9), encoded by k141_105_76.
- FAD + Pentanoyl-CoA <-> FADH2 + Pent-2-enoyl-CoA in the cytosol. Acyl-CoA dehydrogenase (pentanoyl-CoA), encoded by k141_43_90.
- D-Xylose <-> D-Xylulose in the cytosol. Xylose isomerase (EC 5.3.1.5), encoded by k141_46_81.
- ATP + D-Xylulose -> ADP + H+ + D-Xylulose 5-phosphate in the cytosol. Xylulokinase (EC 2.7.1.17), encoded by k141_46_82 or k141_66_106.